One subsystem of blankName (QuantitativeBiology/ai-hackathon-humangem), a genome-scale metabolic model of Homo sapiens: 21 reactions and 12 genes.

1. MAR03218, EC 1.3.8.7, 1.3.8.8, 1.3.8.9, 1.3.99.-
   (13Z)-docosenoyl-CoA + FAD -> FADH2 + trans,cis-2,13-docosadienoyl-CoA  (mitochondria)
   Genes: ACADVL or ACADL or ACADM or ACAD9

2. MAR03219, EC 4.2.1.17
   H2O + trans,cis-2,13-docosadienoyl-CoA -> 3(S)-hydroxy-13-cis-docosenoyl-CoA  (mitochondria)
   Genes: HADHA

3. MAR03220, EC 1.1.1.35, 1.1.1.211
   3(S)-hydroxy-13-cis-docosenoyl-CoA + NAD+ -> 3-oxo-13cis-docosenoyl-CoA + H+ + NADH  (mitochondria)
   Genes: HSD17B10 and HADHA and HADH

4. MAR03221, EC 2.3.1.16, 1.1.1.211
   3-oxo-13cis-docosenoyl-CoA + CoA -> (11Z)-eicosenoyl-CoA + acetyl-CoA  (mitochondria)
   Genes: HADHA and HADHB and ACAA2

5. MAR03222, EC 1.3.8.7, 1.3.8.8, 1.3.8.9, 1.3.99.-
   (11Z)-eicosenoyl-CoA + FAD -> FADH2 + trans,cis-2,11-eicosadienoyl-CoA  (mitochondria)
   Genes: ACADVL or ACADL or ACADM or ACAD9

6. MAR03223, EC 4.2.1.17
   H2O + trans,cis-2,11-eicosadienoyl-CoA -> 3(S)-hydroxy-11-cis-eicosenoyl-CoA  (mitochondria)
   Genes: HADHA

7. MAR03224, EC 1.1.1.35, 1.1.1.211
   3(S)-hydroxy-11-cis-eicosenoyl-CoA + NAD+ -> 3-oxo-11-cis-eicosenoyl-CoA + H+ + NADH  (mitochondria)
   Genes: HSD17B10 and HADHA and HADH

8. MAR03225, EC 2.3.1.16, 1.1.1.211
   3-oxo-11-cis-eicosenoyl-CoA + CoA -> acetyl-CoA + oleoyl-CoA  (mitochondria)
   Genes: HADHA and HADHB and ACAA2

9. MAR03226, EC 1.3.8.7, 1.3.8.8, 1.3.8.9, 1.3.99.-
   FAD + oleoyl-CoA -> FADH2 + trans,cis-octadeca-2,9-dienoyl-CoA  (mitochondria)
   Genes: ACADVL or ACADL or ACADM or ACAD9

10. MAR03227, EC 4.2.1.17
   H2O + trans,cis-octadeca-2,9-dienoyl-CoA -> (S)-3-hydroxyoleyleoyl-CoA  (mitochondria)
   Genes: HADHA

11. MAR03228, EC 1.1.1.35, 1.1.1.211
   (S)-3-hydroxyoleyleoyl-CoA + NAD+ -> 3-oxooleoyl-CoA + H+ + NADH  (mitochondria)
   Genes: HSD17B10 and HADHA and HADH

12. MAR03229, EC 2.3.1.16, 1.1.1.211
   3-oxooleoyl-CoA + CoA -> 7-hexadecenoyl-CoA + acetyl-CoA  (mitochondria)
   Genes: HADHA and HADHB and ACAA2

13. MAR03230, EC 1.3.8.7, 1.3.8.8, 1.3.8.9, 1.3.99.-
   7-hexadecenoyl-CoA + FAD -> FADH2 + trans,cis-hexadeca-2,7-dienoyl-CoA  (mitochondria)
   Genes: ACADVL or ACADL or ACADM or ACAD9
   Evidence: PMID 1047780, 8973539, 11135616

14. MAR03231, EC 4.2.1.17
   H2O + trans,cis-hexadeca-2,7-dienoyl-CoA -> (S)-3-hydroxy-7-hexadecenoyl-CoA  (mitochondria)
   Genes: HADHA
   Evidence: PMID 9920399, 10407780, 9568246, 7923814

15. MAR03232, EC 1.1.1.35, 1.1.1.211
   (S)-3-hydroxy-7-hexadecenoyl-CoA + NAD+ -> 3-oxo-7-hexadecenoyl-CoA + H+ + NADH  (mitochondria)
   Genes: HSD17B10 and HADHA and HADH
   Evidence: PMID 7923814, 8319713, 11427448, 9920399

16. MAR03233, EC 2.3.1.16, 1.1.1.211
   3-oxo-7-hexadecenoyl-CoA + CoA -> 5-tetradecenoyl-CoA + acetyl-CoA  (mitochondria)
   Genes: HADHA and HADHB and ACAA2
   Evidence: PMID 7923814, 9920399, 9568246

17. MAR03234, EC 1.3.8.7, 1.3.8.8, 1.3.8.9, 1.3.99.-
   5-tetradecenoyl-CoA + FAD -> FADH2 + trans,cis-myristo-2,5-dienoyl-CoA  (mitochondria)
   Genes: ACADVL or ACADL or ACADM or ACAD9
   Evidence: PMID 1047780, 8973539, 11135616

18. MAR03235, EC 4.2.1.17
   H2O + trans,cis-myristo-2,5-dienoyl-CoA -> cis-(3S)-hydroxytetradec-5-enoyl-CoA  (mitochondria)
   Genes: HADHA
   Evidence: PMID 9568246, 7923814, 9920399, 10407780

19. MAR03236, EC 1.1.1.35, 1.1.1.211
   cis-(3S)-hydroxytetradec-5-enoyl-CoA + NAD+ -> 3-oxomyrist-5-enoyl-CoA + H+ + NADH  (mitochondria)
   Genes: HSD17B10 and HADHA and HADH
   Evidence: PMID 8319713, 11427448, 9920399, 7923814

20. MAR03237, EC 2.3.1.16, 1.1.1.211
   3-oxomyrist-5-enoyl-CoA + CoA -> (3Z)-dodecenoyl-CoA + acetyl-CoA  (mitochondria)
   Genes: HADHA and HADHB and ACAA2
   Evidence: PMID 9920399, 9568246, 7923814

21. 3-cis-Dodecenoyl-CoA delta3-cis-delta2-trans-isomerase, EC 5.3.3.8, 5.3.3.-
   (2E)-dodecenoyl-CoA <-> (3Z)-dodecenoyl-CoA  (mitochondria)
   Genes: ECH1 or ECI1 or ECI2
   Evidence: PMID 8486162

Subsystem: Beta oxidation of unsaturated fatty acids (n-9) (mitochondrial)